Transport in an organism or community that the file does not name
Subsystem of C2R02 (sirno/niche_expansion_data), a genome-scale metabolic model of an organism or community that the file does not name. It holds 107 reactions and 76 genes.
The model file names no subsystems; reactions are grouped by the subsystem or pathway that their identifiers have in BiGG, VMH, KEGG or MetaCyc, so a group may be only a fragment of its pathway.

1. 2  hydroxymethyl phenol transport inout via proton symport
   H+ [extracellular space] + 2 Hydroxymethyl phenol [extracellular space] ⇌ H+ [cytosol] + 2 Hydroxymethyl phenol [cytosol]

2. 2 Phosphoglycolate transport inout via proton symport
   H+ [extracellular space] + 2-Phosphoglycolate [extracellular space] ⇌ 2-Phosphoglycolate [cytosol] + H+ [cytosol]

3. 5 Methylthio D ribose transport inout via proton symport
   5-Methylthio-D-ribose [extracellular space] + H+ [extracellular space] ⇌ 5-Methylthio-D-ribose [cytosol] + H+ [cytosol]

4. N-Acetyl-D-glucosamine transport via PEP:Pyr PTS
   Phosphoenolpyruvate [cytosol] + N-Acetyl-D-glucosamine [extracellular space] → N-Acetyl-D-glucosamine 6-phosphate [cytosol] + Pyruvate [cytosol]
   Genes: SEED_fig_6666666_304726_peg_2258 or SEED_fig_6666666_304726_peg_4665 or (SEED_fig_6666666_304726_peg_4377 and SEED_fig_6666666_304726_peg_4665)

5. L-alanine transport via ABC system
   ATP [cytosol] + H2O [cytosol] + L-Alanine [extracellular space] → ADP [cytosol] + L-Alanine [cytosol] + H+ [cytosol] + Phosphate [cytosol]
   Genes: SEED_fig_6666666_304726_peg_3761

6. L-arabinose transport via proton symport
   L-Arabinose [extracellular space] + H+ [extracellular space] ⇌ L-Arabinose [cytosol] + H+ [cytosol]
   Genes: SEED_fig_6666666_304726_peg_3219

7. Arbutin transport via PEPPyr PTS
   Phosphoenolpyruvate [cytosol] + Arbutin [extracellular space] → Arbutin 6-phosphate [cytosol] + Pyruvate [cytosol]
   Genes: SEED_fig_6666666_304726_peg_2258

8. L-aspartate transport via ABC system, EC 3.6.3.21
   ATP [cytosol] + H2O [cytosol] + L-Aspartate [extracellular space] → ADP [cytosol] + L-Aspartate [cytosol] + H+ [cytosol] + Phosphate [cytosol]
   Genes: SEED_fig_6666666_304726_peg_2711

9. L aspartate reversible transport via proton symport
   L-Aspartate [extracellular space] + H+ [extracellular space] ⇌ L-Aspartate [cytosol] + H+ [cytosol]
   Genes: SEED_fig_6666666_304726_peg_3677

10. Cadminum transport out via antiport
   Cadmium [cytosol] + H+ [extracellular space] + Potassium [extracellular space] → H+ [cytosol] + Potassium [cytosol] + Cadmium [extracellular space]
   Genes: SEED_fig_6666666_304726_peg_1574

11. Choline transport via ABC system
   ATP [cytosol] + H2O [cytosol] + Choline [extracellular space] → ADP [cytosol] + Choline [cytosol] + H+ [cytosol] + Phosphate [cytosol]
   Genes: SEED_fig_6666666_304726_peg_3761 or SEED_fig_6666666_304726_peg_3853 or SEED_fig_6666666_304726_peg_4953

12. Choline sulfate transport in via ABC system
   ATP [cytosol] + H2O [cytosol] + Choline sulfate [extracellular space] → ADP [cytosol] + H+ [cytosol] + Phosphate [cytosol] + Choline sulfate [cytosol]

13. Citrate transport in via Ca complex
   Calcium [extracellular space] + Citrate [extracellular space] + H+ [extracellular space] → Calcium [cytosol] + Citrate [cytosol] + H+ [cytosol]

14. L-carnitine transport via ABC system
   ATP [cytosol] + H2O [cytosol] + L-Carnitine [extracellular space] → ADP [cytosol] + L-Carnitine [cytosol] + H+ [cytosol] + Phosphate [cytosol]
   Genes: SEED_fig_6666666_304726_peg_3761 or SEED_fig_6666666_304726_peg_4953

15. Chromate transport out via proton antiport
   H+ [extracellular space] + Chromate [cytosol] → H+ [cytosol] + Chromate [extracellular space]
   Genes: SEED_fig_6666666_304726_peg_4054

16. Copper transport via ABC system, EC 3.6.3.4
   ATP [cytosol] + H2O [cytosol] + Cu2+ [extracellular space] → ADP [cytosol] + Cu2+ [cytosol] + H+ [cytosol] + Phosphate [cytosol]

17. Cytidine transport in via proton symport
   Cytidine [extracellular space] + H+ [extracellular space] → Cytidine [cytosol] + H+ [cytosol]
   Genes: SEED_fig_6666666_304726_peg_1796

18. D-alanine transport via proton symport
   D-Alanine [extracellular space] + H+ [extracellular space] ⇌ D-Alanine [cytosol] + H+ [cytosol]
   Genes: SEED_fig_6666666_304726_peg_1464 or SEED_fig_6666666_304726_peg_547 or SEED_fig_6666666_304726_peg_638

19. Dextrin transport in via proton symport
   H+ [extracellular space] + Dextrin [extracellular space] → H+ [cytosol] + Dextrin [cytosol]

20. D-serine transport via proton symport
   H+ [extracellular space] + D-Serine [extracellular space] ⇌ H+ [cytosol] + D-Serine [cytosol]
   Genes: SEED_fig_6666666_304726_peg_1464

21. Iron (II) transport via ABC system
   ATP [cytosol] + H2O [cytosol] + Fe2+ [extracellular space] → ADP [cytosol] + Fe2+ [cytosol] + H+ [cytosol] + Phosphate [cytosol]
   Genes: SEED_fig_6666666_304726_peg_217 or SEED_fig_6666666_304726_peg_2983 or SEED_fig_6666666_304726_peg_3156 or SEED_fig_6666666_304726_peg_4255

22. Iron (III) transport via ABC system, EC 3.6.3.30
   ATP [cytosol] + H2O [cytosol] + Fe3+ [extracellular space] → ADP [cytosol] + Fe3+ [cytosol] + H+ [cytosol] + Phosphate [cytosol]
   Genes: SEED_fig_6666666_304726_peg_217 or SEED_fig_6666666_304726_peg_3853 or SEED_fig_6666666_304726_peg_3899 or (SEED_fig_6666666_304726_peg_3853 and SEED_fig_6666666_304726_peg_3899)

23. D-fructose transport via PEP:Pyr PTS
   Phosphoenolpyruvate [cytosol] + D-Fructose [extracellular space] → D-Fructose 1-phosphate [cytosol] + Pyruvate [cytosol]
   Genes: SEED_fig_6666666_304726_peg_2256 or SEED_fig_6666666_304726_peg_2258 or SEED_fig_6666666_304726_peg_4665

24. D-galactonate transport via proton symport, reversible
   D-Galactonate [extracellular space] + H+ [extracellular space] ⇌ D-Galactonate [cytosol] + H+ [cytosol]

25. D galactose transport in via proton symport
   D-Galactose [extracellular space] + H+ [extracellular space] → D-Galactose [cytosol] + H+ [cytosol]
   Genes: SEED_fig_6666666_304726_peg_1096 or SEED_fig_6666666_304726_peg_3208

26. Galactitol transport via PEP:Pyr PTS
   Phosphoenolpyruvate [cytosol] + Galactitol [extracellular space] → Galactitol 1-phosphate [cytosol] + Pyruvate [cytosol]
   Genes: SEED_fig_6666666_304726_peg_4665

27. D-glucosamine transport via PEP:Pyr PTS
   Phosphoenolpyruvate [cytosol] + D-Glucosamine [extracellular space] → D-Glucosamine 6-phosphate [cytosol] + Pyruvate [cytosol]
   Genes: SEED_fig_6666666_304726_peg_2258 or SEED_fig_6666666_304726_peg_4665

28. D-glucose transport via ABC system, EC 3.6.3.17
   ATP [cytosol] + H2O [cytosol] + D-Glucose [extracellular space] → ADP [cytosol] + D-Glucose [cytosol] + H+ [cytosol] + Phosphate [cytosol]
   Genes: SEED_fig_6666666_304726_peg_3472

29. D-glucose transport via PEP:Pyr PTS
   Phosphoenolpyruvate [cytosol] + D-Glucose [extracellular space] → D-Glucose 6-phosphate [cytosol] + Pyruvate [cytosol]
   Genes: SEED_fig_6666666_304726_peg_2258 or SEED_fig_6666666_304726_peg_4377 or SEED_fig_6666666_304726_peg_4665 or (SEED_fig_6666666_304726_peg_4377 and SEED_fig_6666666_304726_peg_4665)

30. L-glutamine transport via ABC system, EC 3.6.3.21
   ATP [cytosol] + H2O [cytosol] + L-Glutamine [extracellular space] → ADP [cytosol] + L-Glutamine [cytosol] + H+ [cytosol] + Phosphate [cytosol]
   Genes: SEED_fig_6666666_304726_peg_208 or SEED_fig_6666666_304726_peg_2247 or SEED_fig_6666666_304726_peg_2711 or SEED_fig_6666666_304726_peg_3853

31. L-glutamate transport via ABC system, EC 3.6.3.21
   ATP [cytosol] + H2O [cytosol] + L-Glutamate [extracellular space] → ADP [cytosol] + L-Glutamate [cytosol] + H+ [cytosol] + Phosphate [cytosol]
   Genes: SEED_fig_6666666_304726_peg_2711 or SEED_fig_6666666_304726_peg_766

32. L glutamate transport via proton symport  reversible
   L-Glutamate [extracellular space] + H+ [extracellular space] ⇌ L-Glutamate [cytosol] + H+ [cytosol]
   Genes: SEED_fig_6666666_304726_peg_3677

33. Glucan transport via ATP transporter
   ATP [cytosol] + H2O [cytosol] + Beta-1,3/1,4-glucan (Barley, n=6, Glc beta1->3,4 Glc) [extracellular space] → ADP [cytosol] + H+ [cytosol] + Phosphate [cytosol] + Beta-1,3/1,4-glucan (Barley, n=6, Glc beta1->3,4 Glc) [cytosol]

34. Glucan transport via ATP transporter
   ATP [cytosol] + H2O [cytosol] + Beta-1,3/1,4-glucan (Barley, n=4, Glc beta1->3,4 Glc) [extracellular space] → ADP [cytosol] + H+ [cytosol] + Phosphate [cytosol] + Beta-1,3/1,4-glucan (Barley, n=4, Glc beta1->3,4 Glc) [cytosol]

35. Na+/glutamate symport
   L-Glutamate [extracellular space] + Sodium [extracellular space] → L-Glutamate [cytosol] + Sodium [cytosol]
   Genes: SEED_fig_6666666_304726_peg_1387

36. Glycine transport via ABC system
   ATP [cytosol] + H2O [cytosol] + Glycine [periplasm] → ADP [cytosol] + Glycine [cytosol] + H+ [cytosol] + Phosphate [cytosol]
   Genes: SEED_fig_6666666_304726_peg_3853

37. Glycine betaine transport via ABC system
   ATP [cytosol] + H2O [cytosol] + Glycine betaine [extracellular space] → ADP [cytosol] + Glycine betaine [cytosol] + H+ [cytosol] + Phosphate [cytosol]
   Genes: SEED_fig_6666666_304726_peg_3761 or SEED_fig_6666666_304726_peg_4953 or (SEED_fig_6666666_304726_peg_1403 and SEED_fig_6666666_304726_peg_2247)

38. Glycine betaine transport via proton symport, reversible
   Glycine betaine [extracellular space] + H+ [extracellular space] ⇌ Glycine betaine [cytosol] + H+ [cytosol]
   Genes: SEED_fig_6666666_304726_peg_1839

39. Hexadecanoate transport via proton symport
   H+ [extracellular space] + Hexadecanoate (n-C16:0) [extracellular space] → H+ [cytosol] + Hexadecanoate (n-C16:0) [cytosol]
   Genes: SEED_fig_6666666_304726_peg_321

40. Hexadecanoate transport via proton symport
   H+ [periplasm] + Hexadecanoate (n-C16:0) [periplasm] → H+ [cytosol] + Hexadecanoate (n-C16:0) [cytosol]
   Genes: SEED_fig_6666666_304726_peg_238 or SEED_fig_6666666_304726_peg_321 or SEED_fig_6666666_304726_peg_3438

41. Mercury transport
   Hg2+ [extracellular space] ⇌ Hg2+ [cytosol]

42. L-histidine transport via ABC system, EC 3.6.3.21
   ATP [cytosol] + H2O [cytosol] + L-Histidine [extracellular space] → ADP [cytosol] + H+ [cytosol] + L-Histidine [cytosol] + Phosphate [cytosol]
   Genes: SEED_fig_6666666_304726_peg_3492

43. Hydroquinone transport inout via proton symport
   H+ [extracellular space] + Hydroquinone [extracellular space] ⇌ H+ [cytosol] + Hydroquinone [cytosol]

44. L-isoleucine transport via ABC system
   ATP [cytosol] + H2O [cytosol] + L-Isoleucine [extracellular space] → ADP [cytosol] + H+ [cytosol] + L-Isoleucine [cytosol] + Phosphate [cytosol]
   Genes: SEED_fig_6666666_304726_peg_3761

45. L isoleucine reversible transport via proton symport
   H+ [extracellular space] + L-Isoleucine [extracellular space] ⇌ H+ [cytosol] + L-Isoleucine [cytosol]
   Genes: SEED_fig_6666666_304726_peg_113 or SEED_fig_6666666_304726_peg_2714

46. Inositol transport in via ABC transport
   ATP [cytosol] + H2O [cytosol] + Myo-Inositol [extracellular space] → ADP [cytosol] + H+ [cytosol] + Myo-Inositol [cytosol] + Phosphate [cytosol]
   Genes: SEED_fig_6666666_304726_peg_4953

47. Inositol transport in via proton symport
   H+ [extracellular space] + Myo-Inositol [extracellular space] ⇌ H+ [cytosol] + Myo-Inositol [cytosol]
   Genes: SEED_fig_6666666_304726_peg_1096

48. Potassium transport via uniport (facilitated diffusion)
   Potassium [extracellular space] → Potassium [cytosol]
   Genes: SEED_fig_6666666_304726_peg_4606

49. L-leucine transport via ABC system
   ATP [cytosol] + H2O [cytosol] + L-Leucine [extracellular space] → ADP [cytosol] + H+ [cytosol] + L-Leucine [cytosol] + Phosphate [cytosol]
   Genes: SEED_fig_6666666_304726_peg_3761

50. L leucine reversible transport via proton symport
   H+ [extracellular space] + L-Leucine [extracellular space] ⇌ H+ [cytosol] + L-Leucine [cytosol]
   Genes: SEED_fig_6666666_304726_peg_113 or SEED_fig_6666666_304726_peg_2714

51. L-leucine transport in via sodium symport
   L-Leucine [periplasm] + Sodium [periplasm] ⇌ L-Leucine [cytosol] + Sodium [cytosol]
   Genes: SEED_fig_6666666_304726_peg_113

52. Laminoribiose transport via ABC-transporter
   ATP [cytosol] + H2O [cytosol] + Laminaribiose [extracellular space] → ADP [cytosol] + H+ [cytosol] + Phosphate [cytosol] + Laminaribiose [cytosol]

53. Malate HNa lactate antiporter
   L-Lactate [cytosol] + Sodium [cytosol] + 2 H+ [extracellular space] + L-Malate [extracellular space] → 2 H+ [cytosol] + L-Malate [cytosol] + L-Lactate [extracellular space] + Sodium [extracellular space]
   Genes: SEED_fig_6666666_304726_peg_495

54. Maltose transport via ABC system, EC 3.6.3.19
   ATP [cytosol] + H2O [cytosol] + Maltose [extracellular space] → ADP [cytosol] + H+ [cytosol] + Maltose [cytosol] + Phosphate [cytosol]
   Genes: SEED_fig_6666666_304726_peg_3472

55. MALTHPabc
   ATP [cytosol] + H2O [cytosol] + Maltoheptaose [extracellular space] → ADP [cytosol] + H+ [cytosol] + Maltoheptaose [cytosol] + Phosphate [cytosol]
   Genes: SEED_fig_6666666_304726_peg_3472

56. Maltose transport via PEP:Pyr PTS
   Phosphoenolpyruvate [cytosol] + Maltose [extracellular space] → Maltose 6'-phosphate [cytosol] + Pyruvate [cytosol]
   Genes: SEED_fig_6666666_304726_peg_2258 or (SEED_fig_6666666_304726_peg_4377 and SEED_fig_6666666_304726_peg_4665)

57. D-mannose transport via PEP:Pyr PTS
   Phosphoenolpyruvate [cytosol] + D-Mannose [extracellular space] → D-Mannose 6-phosphate [cytosol] + Pyruvate [cytosol]
   Genes: SEED_fig_6666666_304726_peg_2258 or SEED_fig_6666666_304726_peg_4665

58. L-methionine transport via ABC system
   ATP [cytosol] + H2O [cytosol] + L-Methionine [extracellular space] → ADP [cytosol] + H+ [cytosol] + L-Methionine [cytosol] + Phosphate [cytosol]
   Genes: SEED_fig_6666666_304726_peg_3847 or (SEED_fig_6666666_304726_peg_1733 and SEED_fig_6666666_304726_peg_5008)

59. L methionine S oxide transport via ABC system
   ATP [cytosol] + H2O [cytosol] + L Methionine S oxide [extracellular space] → ADP [cytosol] + H+ [cytosol] + Phosphate [cytosol] + L Methionine S oxide [cytosol]
   Genes: SEED_fig_6666666_304726_peg_3847 or (SEED_fig_6666666_304726_peg_1733 and SEED_fig_6666666_304726_peg_5008)

60. L methionine R oxide transport via ABC system
   ATP [cytosol] + H2O [cytosol] + L methionine R oxide [extracellular space] → ADP [cytosol] + H+ [cytosol] + Phosphate [cytosol] + L methionine R oxide [cytosol]
   Genes: SEED_fig_6666666_304726_peg_3847 or (SEED_fig_6666666_304726_peg_1733 and SEED_fig_6666666_304726_peg_5008)

61. Magnesium transport in/out via permease (no H+)
   Magnesium [extracellular space] → Magnesium [cytosol]
   Genes: SEED_fig_6666666_304726_peg_2259

62. Manganese transport via ABC system, EC 3.6.3.35
   ATP [cytosol] + H2O [cytosol] + Mn2+ [extracellular space] → ADP [cytosol] + H+ [cytosol] + Mn2+ [cytosol] + Phosphate [cytosol]
   Genes: SEED_fig_6666666_304726_peg_3761

63. Mannitol transport via PEP:Pyr PTS
   Phosphoenolpyruvate [cytosol] + D-Mannitol [extracellular space] → D-Mannitol 1-phosphate [cytosol] + Pyruvate [cytosol]
   Genes: SEED_fig_6666666_304726_peg_2258 or SEED_fig_6666666_304726_peg_4665

64. Manganese transport in via proton symport
   H+ [extracellular space] + Mn2+ [extracellular space] → H+ [cytosol] + Mn2+ [cytosol]
   Genes: SEED_fig_6666666_304726_peg_3865

65. Molybdate transport via ABC system, EC 3.6.3.29
   ATP [cytosol] + H2O [cytosol] + Molybdate [extracellular space] → ADP [cytosol] + H+ [cytosol] + Molybdate [cytosol] + Phosphate [cytosol]
   Genes: SEED_fig_6666666_304726_peg_1699 or SEED_fig_6666666_304726_peg_1700

66. NADH: quinone oxidoreductas, NQR-type
   4 H+ [cytosol] + Sodium [cytosol] + NADH [cytosol] + Ubiquinone-8 [cytosol] → NAD+ [cytosol] + Ubiquinol-8 [cytosol] + 3 H+ [periplasm] + Sodium [periplasm]
   Genes: SEED_fig_6666666_304726_peg_2740 and SEED_fig_6666666_304726_peg_2741 and SEED_fig_6666666_304726_peg_2742 and SEED_fig_6666666_304726_peg_2743 and SEED_fig_6666666_304726_peg_2744 and SEED_fig_6666666_304726_peg_2745

67. Sodium proton antiporter (H:NA is 2)
   Sodium [cytosol] + 2 H+ [extracellular space] → 2 H+ [cytosol] + Sodium [extracellular space]
   Genes: SEED_fig_6666666_304726_peg_3707

68. Ammonia ireversible transport (periplasm)
   H+ [periplasm] + Ammonium [periplasm] → H+ [cytosol] + Ammonium [cytosol]
   Genes: SEED_fig_6666666_304726_peg_2684

69. Nickel transport via ABC system, EC 3.6.3.24
   ATP [cytosol] + H2O [cytosol] + Nickel [extracellular space] → ADP [cytosol] + H+ [cytosol] + Nickel [cytosol] + Phosphate [cytosol]
   Genes: SEED_fig_6666666_304726_peg_2205

70. O-antigen unit (O5) translocase
   H+ [periplasm] + Undecaprenyl diphosphate galactose-rhamnose-mannose-abequose-acetyl [cytosol] → H+ [cytosol] + Undecaprenyl diphosphate galactose-rhamnose-mannose-abequose-acetyl [periplasm]

71. O-antigen unit (O5) translocase
   Undecaprenyl diphosphate galactose-rhamnose-mannose-abequose-acetyl [periplasm] → Undecaprenyl diphosphate galactose-rhamnose-mannose-abequose-acetyl [extracellular space]

72. Octadecanoate transport via proton symport
   H+ [extracellular space] + Octadecanoate (n-C18:0) [extracellular space] → H+ [cytosol] + Octadecanoate (n-C18:0) [cytosol]
   Genes: SEED_fig_6666666_304726_peg_321

73. Octadecanoate transport via proton symport
   H+ [periplasm] + Octadecanoate (n-C18:0) [periplasm] → H+ [cytosol] + Octadecanoate (n-C18:0) [cytosol]
   Genes: SEED_fig_6666666_304726_peg_2338

74. Octadecenoate transport via proton symport
   H+ [periplasm] + Octadecenoate (n-C18:1) [periplasm] → H+ [cytosol] + Octadecenoate (n-C18:1) [cytosol]
   Genes: SEED_fig_6666666_304726_peg_2338

75. Pdima translocase
   Phthiocerol dimycocerosate A (Mtb) [cytosol] → Phthiocerol dimycocerosate A (Mtb) [extracellular space]

76. Phosphate transport via ABC system, EC 3.6.3.27
   ATP [cytosol] + H2O [cytosol] + Phosphate [extracellular space] → ADP [cytosol] + H+ [cytosol] + 2 Phosphate [cytosol]
   Genes: SEED_fig_6666666_304726_peg_4964

77. Phosphate transport in/out via three Na+ symporter
   3 Sodium [extracellular space] + Phosphate [extracellular space] → 3 Sodium [cytosol] + Phosphate [cytosol]
   Genes: SEED_fig_6666666_304726_peg_3620

78. L-proline transport via ABC system
   ATP [cytosol] + H2O [cytosol] + L-Proline [extracellular space] → ADP [cytosol] + H+ [cytosol] + Phosphate [cytosol] + L-Proline [cytosol]
   Genes: SEED_fig_6666666_304726_peg_2247 or SEED_fig_6666666_304726_peg_3472 or SEED_fig_6666666_304726_peg_3761 or SEED_fig_6666666_304726_peg_4953

79. Putrescine transport via ABC system, EC 3.6.3.31
   ATP [cytosol] + H2O [cytosol] + Putrescine [extracellular space] → ADP [cytosol] + H+ [cytosol] + Phosphate [cytosol] + Putrescine [cytosol]
   Genes: SEED_fig_6666666_304726_peg_2247 or SEED_fig_6666666_304726_peg_3761 or SEED_fig_6666666_304726_peg_5008

80. Agmatine/putrescine antiporter (periplasm)
   Putrescine [cytosol] + Agmatine [periplasm] ⇌ Agmatine [cytosol] + Putrescine [periplasm]

81. Ferredoxin:NAD oxidoreductase ( 2 protons traslocation)
   3 H+ [cytosol] + NAD+ [cytosol] + Ferredoxin (reduced form 4:2) [cytosol] → NADH [cytosol] + 2 H+ [extracellular space] + Ferredoxin (oxidized form 4:2) [cytosol]
   Genes: SEED_fig_6666666_304726_peg_981 and SEED_fig_6666666_304726_peg_982 and SEED_fig_6666666_304726_peg_983 and SEED_fig_6666666_304726_peg_984 and SEED_fig_6666666_304726_peg_985 and SEED_fig_6666666_304726_peg_986

82. Salicin transport via PEP:Pyr PTS
   Phosphoenolpyruvate [cytosol] + Salicin [extracellular space] → Pyruvate [cytosol] + Salicin 6-phosphate [cytosol]
   Genes: SEED_fig_6666666_304726_peg_2258

83. Sulfate transport in via proton symport
   H+ [extracellular space] + Sulfate [extracellular space] → H+ [cytosol] + Sulfate [cytosol]
   Genes: SEED_fig_6666666_304726_peg_590

84. Spermidine transport via ABC system, EC 3.6.3.31
   ATP [cytosol] + H2O [cytosol] + Spermidine [extracellular space] → ADP [cytosol] + H+ [cytosol] + Phosphate [cytosol] + Spermidine [cytosol]
   Genes: SEED_fig_6666666_304726_peg_2247 or SEED_fig_6666666_304726_peg_3761

85. Sulfur diffusion
   Sulfur [extracellular space] ⇌ Sulfur [cytosol]
   Genes: none (spontaneous)

86. Sucrose transport via PEP:Pyr PTS
   Phosphoenolpyruvate [cytosol] + Sucrose [extracellular space] → Pyruvate [cytosol] + Sucrose 6-phosphate [cytosol]
   Genes: SEED_fig_6666666_304726_peg_2258 or (SEED_fig_6666666_304726_peg_4377 and SEED_fig_6666666_304726_peg_4665)

87. Sucrose ABC transporter (periplasm)
   ATP [cytosol] + H2O [cytosol] + Sucrose [periplasm] → ADP [cytosol] + H+ [cytosol] + Phosphate [cytosol] + Sucrose [cytosol]
   Genes: SEED_fig_6666666_304726_peg_3761

88. Sulfate transport via ABC system, EC 3.6.3.25
   ATP [cytosol] + H2O [cytosol] + Sulfate [extracellular space] → ADP [cytosol] + H+ [cytosol] + Phosphate [cytosol] + Sulfate [cytosol]
   Genes: SEED_fig_6666666_304726_peg_1700 or SEED_fig_6666666_304726_peg_2247 or (SEED_fig_6666666_304726_peg_2247 and SEED_fig_6666666_304726_peg_3096)

89. Thymidine transport in via proton symport
   H+ [extracellular space] + Thymidine [extracellular space] → H+ [cytosol] + Thymidine [cytosol]
   Genes: SEED_fig_6666666_304726_peg_1796

90. Thymine transport inout via proton symport
   H+ [extracellular space] + Thymine [extracellular space] ⇌ H+ [cytosol] + Thymine [cytosol]

91. L threonine reversible transport via proton symport
   H+ [extracellular space] + L-Threonine [extracellular space] ⇌ H+ [cytosol] + L-Threonine [cytosol]
   Genes: SEED_fig_6666666_304726_peg_1556

92. Trehalose  transport via ABC system
   ATP [cytosol] + H2O [cytosol] + Trehalose [extracellular space] → ADP [cytosol] + H+ [cytosol] + Phosphate [cytosol] + Trehalose [cytosol]
   Genes: SEED_fig_6666666_304726_peg_3472

93. Trehalose transport via PEP:Pyr PTS, EC 2.7.1.69
   Phosphoenolpyruvate [cytosol] + Trehalose [extracellular space] → Pyruvate [cytosol] + Alpha,alpha'-Trehalose 6-phosphate [cytosol]
   Genes: SEED_fig_6666666_304726_peg_2258 or (SEED_fig_6666666_304726_peg_4377 and SEED_fig_6666666_304726_peg_4665)

94. Thiosulfate transport via ABC system, EC 3.6.3.25
   ATP [cytosol] + H2O [cytosol] + Thiosulfate [extracellular space] → ADP [cytosol] + H+ [cytosol] + Phosphate [cytosol] + Thiosulfate [cytosol]
   Genes: SEED_fig_6666666_304726_peg_1700 or SEED_fig_6666666_304726_peg_2247

95. Tetradecanoate transport via proton symport
   H+ [extracellular space] + Tetradecanoate (n-C14:0) [extracellular space] → H+ [cytosol] + Tetradecanoate (n-C14:0) [cytosol]
   Genes: SEED_fig_6666666_304726_peg_321

96. L tyrosine reversible transport via proton symport
   H+ [extracellular space] + L-Tyrosine [extracellular space] ⇌ H+ [cytosol] + L-Tyrosine [cytosol]
   Genes: SEED_fig_6666666_304726_peg_4611

97. L-valine transport via ABC system
   ATP [cytosol] + H2O [cytosol] + L-Valine [extracellular space] → ADP [cytosol] + H+ [cytosol] + Phosphate [cytosol] + L-Valine [cytosol]
   Genes: SEED_fig_6666666_304726_peg_3761

98. L valine reversible transport via proton symport
   H+ [extracellular space] + L-Valine [extracellular space] ⇌ H+ [cytosol] + L-Valine [cytosol]
   Genes: SEED_fig_6666666_304726_peg_113 or SEED_fig_6666666_304726_peg_2714

99. Xylotriose ABC transport
   ATP [cytosol] + H2O [cytosol] + Xylotriose [extracellular space] → ADP [cytosol] + H+ [cytosol] + Phosphate [cytosol] + Xylotriose [cytosol]

100. D-xylose transport via ABC system
   ATP [cytosol] + H2O [cytosol] + D-Xylose [extracellular space] → ADP [cytosol] + H+ [cytosol] + Phosphate [cytosol] + D-Xylose [cytosol]
   Genes: SEED_fig_6666666_304726_peg_3472 or SEED_fig_6666666_304726_peg_359

101. Xylobiose ABC transport
   ATP [cytosol] + H2O [cytosol] + Xylobiose [extracellular space] → ADP [cytosol] + H+ [cytosol] + Phosphate [cytosol] + Xylobiose [cytosol]

102. Acetoin transport via ABC system
   ATP [cytosol] + H2O [cytosol] + R Acetoin [extracellular space] → ADP [cytosol] + H+ [cytosol] + Phosphate [cytosol] + R Acetoin [cytosol]
   Genes: SEED_fig_6666666_304726_peg_2636 and SEED_fig_6666666_304726_peg_4273

103. Acetoin efflux  via ABC system
   ATP [cytosol] + H2O [cytosol] + R Acetoin [cytosol] → ADP [cytosol] + H+ [cytosol] + Phosphate [cytosol] + R Acetoin [extracellular space]
   Genes: SEED_fig_6666666_304726_peg_2636 and SEED_fig_6666666_304726_peg_4273

104. D-ribose transport via ABC system, EC 3.6.3.17
   ATP [cytosol] + H2O [cytosol] + D-Ribose [extracellular space] → ADP [cytosol] + H+ [cytosol] + Phosphate [cytosol] + D-Ribose [cytosol]
   Genes: SEED_fig_6666666_304726_peg_1378 or SEED_fig_6666666_304726_peg_2015 or SEED_fig_6666666_304726_peg_3472 or (SEED_fig_6666666_304726_peg_1376 and SEED_fig_6666666_304726_peg_1378) or (SEED_fig_6666666_304726_peg_1377 and SEED_fig_6666666_304726_peg_266) or (SEED_fig_6666666_304726_peg_1377 and SEED_fig_6666666_304726_peg_1378 and SEED_fig_6666666_304726_peg_4348)

105. D ribose transport out via ABC system
   ATP [cytosol] + H2O [cytosol] + D-Ribose [cytosol] → ADP [cytosol] + H+ [cytosol] + Phosphate [cytosol] + D-Ribose [extracellular space]
   Genes: SEED_fig_6666666_304726_peg_1377 and SEED_fig_6666666_304726_peg_1378 and SEED_fig_6666666_304726_peg_4348

106. Zinc transport out via antiport
   Zinc [cytosol] + H+ [extracellular space] + Potassium [extracellular space] → H+ [cytosol] + Potassium [cytosol] + Zinc [extracellular space]
   Genes: SEED_fig_6666666_304726_peg_1574

107. Zinc transport via ABC system, EC 3.6.3.5
   ATP [cytosol] + H2O [cytosol] + Zinc [extracellular space] → ADP [cytosol] + H+ [cytosol] + Phosphate [cytosol] + Zinc [cytosol]
   Genes: SEED_fig_6666666_304726_peg_359 or SEED_fig_6666666_304726_peg_3761 or SEED_fig_6666666_304726_peg_5008

Genes: SEED_fig_6666666_304726_peg_2258, SEED_fig_6666666_304726_peg_4665, SEED_fig_6666666_304726_peg_4377, SEED_fig_6666666_304726_peg_2636, SEED_fig_6666666_304726_peg_4273, SEED_fig_6666666_304726_peg_3761, SEED_fig_6666666_304726_peg_3219, SEED_fig_6666666_304726_peg_2711, SEED_fig_6666666_304726_peg_3677, SEED_fig_6666666_304726_peg_1574, SEED_fig_6666666_304726_peg_3853, SEED_fig_6666666_304726_peg_4953, SEED_fig_6666666_304726_peg_4054, SEED_fig_6666666_304726_peg_1796, SEED_fig_6666666_304726_peg_1464, SEED_fig_6666666_304726_peg_547, SEED_fig_6666666_304726_peg_638, SEED_fig_6666666_304726_peg_217, SEED_fig_6666666_304726_peg_2983, SEED_fig_6666666_304726_peg_3156, SEED_fig_6666666_304726_peg_4255, SEED_fig_6666666_304726_peg_3899, SEED_fig_6666666_304726_peg_2256, SEED_fig_6666666_304726_peg_1096, SEED_fig_6666666_304726_peg_3208, SEED_fig_6666666_304726_peg_3472, SEED_fig_6666666_304726_peg_208, SEED_fig_6666666_304726_peg_2247, SEED_fig_6666666_304726_peg_766, SEED_fig_6666666_304726_peg_1387, SEED_fig_6666666_304726_peg_1403, SEED_fig_6666666_304726_peg_1839, SEED_fig_6666666_304726_peg_321, SEED_fig_6666666_304726_peg_238, SEED_fig_6666666_304726_peg_3438, SEED_fig_6666666_304726_peg_3492, SEED_fig_6666666_304726_peg_113, SEED_fig_6666666_304726_peg_2714, SEED_fig_6666666_304726_peg_4606, SEED_fig_6666666_304726_peg_495, SEED_fig_6666666_304726_peg_3847, SEED_fig_6666666_304726_peg_1733, SEED_fig_6666666_304726_peg_5008, SEED_fig_6666666_304726_peg_2259, SEED_fig_6666666_304726_peg_3865, SEED_fig_6666666_304726_peg_1699, SEED_fig_6666666_304726_peg_1700, SEED_fig_6666666_304726_peg_2740, SEED_fig_6666666_304726_peg_2741, SEED_fig_6666666_304726_peg_2742, SEED_fig_6666666_304726_peg_2743, SEED_fig_6666666_304726_peg_2744, SEED_fig_6666666_304726_peg_2745, SEED_fig_6666666_304726_peg_3707, SEED_fig_6666666_304726_peg_2684, SEED_fig_6666666_304726_peg_2205, SEED_fig_6666666_304726_peg_2338, SEED_fig_6666666_304726_peg_4964, SEED_fig_6666666_304726_peg_3620, SEED_fig_6666666_304726_peg_1378, SEED_fig_6666666_304726_peg_2015, SEED_fig_6666666_304726_peg_1376, SEED_fig_6666666_304726_peg_1377, SEED_fig_6666666_304726_peg_266, SEED_fig_6666666_304726_peg_4348, SEED_fig_6666666_304726_peg_981, SEED_fig_6666666_304726_peg_982, SEED_fig_6666666_304726_peg_983, SEED_fig_6666666_304726_peg_984, SEED_fig_6666666_304726_peg_985, SEED_fig_6666666_304726_peg_986, SEED_fig_6666666_304726_peg_590, SEED_fig_6666666_304726_peg_3096, SEED_fig_6666666_304726_peg_1556, SEED_fig_6666666_304726_peg_4611, SEED_fig_6666666_304726_peg_359